Androgen metabolism in Homo sapiens
Subsystem of blankName (saracardoso/Metabolic_Models), a genome-scale metabolic model of Homo sapiens. It holds 29 reactions and 23 genes.

- H+ + NADPH + O2 + pregnenolone → 17alpha-hydroxypregnenolone + H2O + NADP+ in the endoplasmic reticulum. MAR01945 (EC 1.14.99.9), encoded by CYP17A1. Closed in the default model.
- 17alpha-hydroxypregnenolone + NADPH + O2 → acetate + dehydroepiandrosterone + H2O + NADP+ in the endoplasmic reticulum. MAR01960 (EC 1.14.99.-), encoded by CYP17A1 or BCO2. PMID 7578007, 10049998, 7578007, 10049998. Closed in the default model.
- dehydroepiandrosterone + NAD+ → 5-androstene-3,17-dione + H+ + NADH in the endoplasmic reticulum. MAR01968 (EC 1.1.1.145), encoded by HSD3B1 or HSD3B2. KEGG R09957. Closed in the default model.
- 5-androstene-3,17-dione + H+ + NAD+ → 4-androstene-3,17-dione + NADH in the endoplasmic reticulum. MAR01971 (EC 5.3.3.1), encoded by HSD3B1 or HSD3B2. PMID 2243100, 9536209. Closed in the default model.
- 4-androstene-3,17-dione + H+ + NADPH → NADP+ + testosterone in the endoplasmic reticulum. MAR01974 (EC 1.1.1.62, 1.1.1.64), encoded by HSD17B6 or HSD17B2 or HSD17B1 or HSD17B3 or HSD17B7 or HSD17B12 or AKR1C3 or HSD17B11 or HSD17B8. PMID 10049998. KEGG R01838. Closed in the default model.
- H+ + NADPH + testosterone → 5-alpha-dihydrotestosterone + NADP+ in the endoplasmic reticulum. MAR01977 (EC 1.3.1.22), encoded by SRD5A3 or SRD5A1 or SRD5A2. PMID 2339109, 1944596, 9208814, 17986282, 9536209. KEGG R02497; MetaNetX MNXR107543. Closed in the default model.
- 4-androstene-3,17-dione + H+ + NADPH ⇌ 5alpha-androstane-3,17-dione + NADP+ in the endoplasmic reticulum. MAR02015 (EC 1.3.1.22), encoded by SRD5A3 or SRD5A1 or SRD5A2. KEGG R10242; MetaNetX MNXR107195.
- 5alpha-androstane-3,17-dione + H+ + NADH → androsterone + NAD+ in the endoplasmic reticulum. MAR02017 (EC 1.1.1.209, 1.1.1.213, 1.1.1.50), encoded by AKR1C2 or AKR1C1 or AKR1C3 or AKR1C4. KEGG R02476; MetaNetX MNXR107533. Closed in the default model.
- 5alpha-androstane-3,17-dione + H+ + NADPH → androsterone + NADP+ in the endoplasmic reticulum. MAR02019 (EC 1.1.1.209, 1.1.1.213, 1.1.1.50), encoded by AKR1C2 or AKR1C1 or AKR1C3 or AKR1C4. KEGG R02477; MetaNetX MNXR107534.
- androsterone sulfate + H2O ⇌ androsterone + H+ + sulfate in the cytosol. MAR02020 (EC 3.1.6.2), encoded by STS. PMID 2969800.
- 5-alpha-dihydrotestosterone + H+ + sulfate ⇌ 5alpha-dihydrotestosterone-sulfate + H2O in the cytosol. MAR02025 (EC 3.1.6.2), encoded by STS. PMID 11886493.
- H+ + NADPH + O2 + pregnenolone → 17alpha-hydroxypregnenolone + H2O + NADP+ in the cytosol. MAR01944 (EC 1.14.99.9), encoded by CYP17A1. PMID 10406467. MetaNetX MNXR124741.
- 17alpha-hydroxypregnenolone + 2 H+ + 2 NADPH + O2 → acetaldehyde + dehydroepiandrosterone + 2 H2O + 2 NADP+ in the cytosol. MAR01958 (EC 4.1.2.30), encoded by CYP17A1. PMID 10406467, 9536209. KEGG R08516; MetaNetX MNXR124742. Closed in the default model.
- dehydroepiandrosterone + NAD+ → 5-androstene-3,17-dione + H+ + NADH in the cytosol. MAR01967 (EC 1.1.1.145), encoded by HSD3B1 or HSD3B2. KEGG R09957. Closed in the default model.
- 5-androstene-3,17-dione + H+ + NAD+ → 4-androstene-3,17-dione + NADH in the cytosol. MAR01970 (EC 5.3.3.1), encoded by HSD3B1 or HSD3B2. PMID 2243100, 9536209. Closed in the default model.
- 4-androstene-3,17-dione + H+ + NADPH → NADP+ + testosterone in the cytosol. MAR01973 (EC 1.1.1.62, 1.1.1.64), encoded by HSD17B6 or HSD17B2 or HSD17B1 or HSD17B3 or HSD17B7 or HSD17B12 or AKR1C3 or HSD17B11 or HSD17B8. PMID 2197970, 8547185, 8075637, 9536209, 10049998. KEGG R01838; MetaNetX MNXR100717, MNXR107199.
- H+ + NADPH + testosterone → 5-alpha-dihydrotestosterone + NADP+ in the cytosol. MAR01976 (EC 1.3.1.22), encoded by SRD5A3 or SRD5A1 or SRD5A2. PMID 2339109, 1944596, 9208814, 17986282, 9536209. KEGG R02497; MetaNetX MNXR107543. Closed in the default model.
- 5-alpha-dihydrotestosterone + H+ + NADPH ⇌ 5alpha-androstane-3alpha,17beta-diol + NADP+ in the cytosol. MAR01978 (EC 1.1.1.50), encoded by AKR1C4. PMID 11134149, 10487690. KEGG R04344; MetaNetX MNXR103791.
- 4-androstene-3,17-dione + H+ + NADPH ⇌ 5alpha-androstane-3,17-dione + NADP+ in the cytosol. MAR02014 (EC 1.3.1.3, 1.3.99.6), encoded by AKR1D1. KEGG R10242; MetaNetX MNXR107196.
- 5alpha-androstane-3,17-dione + H+ + NADH → androsterone + NAD+ in the cytosol. MAR02016 (EC 1.1.1.209, 1.1.1.213, 1.1.1.50), encoded by AKR1C2 or AKR1C1 or AKR1C3 or AKR1C4. KEGG R02476; MetaNetX MNXR107533.
- 5alpha-androstane-3,17-dione + H+ + NADPH → androsterone + NADP+ in the cytosol. MAR02018 (EC 1.1.1.209, 1.1.1.213, 1.1.1.50), encoded by AKR1C2 or AKR1C1 or AKR1C3 or AKR1C4. KEGG R02477; MetaNetX MNXR107534. Closed in the default model.
- dehydroepiandrosterone + PAPS → dehydroepiandrosterone sulfate + H+ + PAP in the cytosol. MAR01969 (EC 2.8.2.4), encoded by SULT1E1. PMID 7589785, 10049998. KEGG R03405.
- 17alpha-hydroxypregnenolone + NADPH + O2 → acetate + dehydroepiandrosterone + H2O + NADP+ in the cytosol. MAR01959 (EC 1.14.99.-), encoded by CYP17A1 or BCO2. PMID 7578007, 10049998, 7578007, 10049998. MetaNetX MNXR102255.
- 17alpha-hydroxypregnenolone + PAPS → 17alpha-hydroxypregnenolone sulfate + H+ + PAP in the cytosol. MAR01962 (EC 2.8.2.2), encoded by SULT2B1. PMID 1606923, 10049998.
- 17alpha-hydroxypregnenolone sulfate + H2O → 17alpha-hydroxypregnenolone + H+ + sulfate in the cytosol. MAR01963 (EC 3.1.6.2), encoded by STS. PMID 1606923, 10049998. Closed in the default model.
- 17alpha-hydroxypregnenolone + NAD+ → H+ + NADH + pregn-5-ene-3,20-dione-17-ol in the cytosol. MAR01982 (EC 1.1.1.145), encoded by HSD3B1 or HSD3B2. PMID 2243100, 2770297, 1944309, 12832414. KEGG R03327; MetaNetX MNXR123730. Closed in the default model.
- pregn-5-ene-3,20-dione-17-ol → 17alpha-hydroxyprogesterone in the cytosol. MAR01983 (EC 5.3.3.1), encoded by HSD3B1 or HSD3B2. PMID 2243100. MetaNetX MNXR124765. Closed in the default model.
- PAPS + pregnenolone → H+ + PAP + pregnenolone sulfate in the cytosol. MAR01952 (EC 2.8.2.2), encoded by SULT2B1. KEGG R08978.
- H2O + pregnenolone sulfate → H+ + pregnenolone + sulfate in the cytosol. MAR01953 (EC 3.1.6.2), encoded by STS. PMID 10049998, 1606923. KEGG R08942; MetaNetX MNXR104608. Closed in the default model.